Starch and sucrose metabolism in Staphylococcus aureus RF122
Subsystem of AGORA2 Staphylococcus aureus RF122, a genome-scale metabolic model of Staphylococcus aureus RF122, version 2.01. It holds 5 reactions and 4 genes.

1. beta-fructofuranosidase (FFSD), EC 3.2.1.26
   H2O + Sucrose 6-phosphate → D-Fructose + D-Glucose 6-phosphate  (cytosol)

2. Alpha-Glucosidase (MALT), EC 3.2.1.20
   H2O + Maltose → 2 D-glucose  (cytosol)
   Genes: SAB_RS07345

3. maltose-6-phosphate hydrolase (MALT6PH), EC 3.2.1.122
   H2O + Maltose 6-phosphate → D-Glucose 6-phosphate + D-glucose  (cytosol)

4. maltose O-acetyltransferase (MALTATr), EC 2.3.1.79
   Acetyl-CoA + Maltose ⇌ Acetyl-maltose + CoA  (cytosol)
   Genes: SAB_RS00545 or SAB_RS13120

5. trehalose-6-phosphate hydrolase (TRE6PH), EC 3.2.1.93
   H2O + alpha,alpha-Trehalose 6-phosphate → D-Glucose 6-phosphate + D-glucose  (cytosol)
   Genes: SAB_RS02245